Cardiolipin Biosynthesis CL(14:0/15:0/15:0/18:0) (SMP0199339)

Organism: Homo sapiens
Category: Metabolite Pathway / Metabolic

Summary:
Cardiolipin (CL) is an important component of the inner mitochondrial membrane where it constitutes about 20% of the total lipid composition. It is essential for the optimal function of numerous enzymes that are involved in mitochondrial energy metabolism (Wikipedia). Cardiolipin biosynthesis occurs mainly in the mitochondria, but there also exists an alternative synthesis route for CDP-diacylglycerol that takes place in the endoplasmic reticulum. This second route may supplement this pathway. All membrane-localized enzymes are coloured dark green in the image. First, dihydroxyacetone phosphate (or glycerone phosphate) from glycolysis is used by the cytosolic enzyme glycerol-3-phosphate dehydrogenase [NAD(+)] to synthesize sn-glycerol 3-phosphate. Second, the mitochondrial outer membrane enzyme glycerol-3-phosphate acyltransferase esterifies an acyl-group to the sn-1 position of sn-glycerol 3-phosphate to form 1-acyl-sn-glycerol 3-phosphate (lysophosphatidic acid or LPA). Third, the enzyme 1-acyl-sn-glycerol-3-phosphate acyltransferase converts LPA into phosphatidic acid (PA or 1,2-diacyl-sn-glycerol 3-phosphate) by esterifying an acyl-group to the sn-2 position of the glycerol backbone. PA is then transferred to the inner mitochondrial membrane to continue cardiolipin synthesis. Fourth, magnesium-dependent phosphatidate cytidylyltransferase catalyzes the conversion of PA into CDP-diacylglycerol. Fifth, CDP-diacylglycerol--glycerol-3-phosphate 3-phosphatidyltransferase synthesizes phosphatidylglycerophosphate (PGP). Sixth, phosphatidylglycerophosphatase and protein-tyrosine phosphatase dephosphorylates PGP to form phosphatidylglycerol (PG). Last, cardiolipin synthase catalyzes the synthesis of cardiolipin by transferring a phosphatidyl group from a second CDP-diacylglycerol to PG. It requires a divalent metal cation cofactor.

Reactions among these elements:
1. Dihydroxyacetone phosphate + NADH => Glycerol 3-phosphate + NAD; enzyme: Glycerol-3-phosphate dehydrogenase [NAD(+)], cytoplasmic (GPD1)
2. CDP-DG(14:0/15:0) + Glycerol 3-phosphate => PGP(14:0/15:0) + Cytidine monophosphate; enzyme: CDP-diacylglycerol--glycerol-3-phosphate 3-phosphatidyltransferase, mitochondrial
3. Tetradecanoyl-CoA  + Glycerol 3-phosphate => Coenzyme A + LysoPA(14:0/0:0); enzyme: Glycerol-3-phosphate acyltransferase (GPAM), glycerol-3-phosphate acyltransferase
4. LysoPA(14:0/0:0) + Pentadecanoyl-CoA => Coenzyme A + PA(14:0/15:0); enzyme: 1-Acyl-sn-glycerol-3-phosphate acyltransferase epsilon

Proteins:
Glycerol-3-phosphate dehydrogenase [NAD(+)], cytoplasmic (GPD1, P21695); 1-Acyl-sn-glycerol-3-phosphate acyltransferase epsilon (AGPAT5, Q9NUQ2); Phosphatidate cytidylyltransferase 2 (CDS2, O95674); CDP-diacylglycerol--glycerol-3-phosphate 3-phosphatidyltransferase, mitochondrial (PGS1, Q32NB8); Phosphatidylglycerophosphatase and protein-tyrosine phosphatase 1 (PTPMT1, Q8WUK0); Cardiolipin synthase (CRLS1, Q9UJA2); Glycerol-3-phosphate acyltransferase

Genes in the diagram:
GPAM

Metabolites:
CDP-DG(14:0/15:0); CDP-DG(15:0/18:0); CL(14:0/15:0/15:0/18:0); Coenzyme A; Cytidine monophosphate; Cytidine triphosphate; Dihydroxyacetone phosphate; Glycerol 3-phosphate; Hydrogen Ion; LysoPA(14:0/0:0); NAD; NADH; PA(14:0/15:0); Pentadecanoyl-CoA; PG(16:0/16:0); PGP(14:0/15:0); Phosphate; Pyrophosphate; Tetradecanoyl-CoA ; Water

References:
PMID 16678169, PMID 21173190, PMID 22409430, PMID 18238778, PMID 24549054, PMID 7772607, PMID 14702039, PMID 17974005